One subsystem of AGORA2 Helicobacter pylori Shi169, a genome-scale metabolic model of Helicobacter pylori Shi169, version 2.01: 6 reactions and 6 genes.
Reactions are grouped by the subsystem they have in other AGORA2 strains.

1. ATP synthase (four protons for one ATP), periplasmatic
   ADP [cytoplasm] + 4 H+ [periplasm] + phosphate [cytoplasm] => ATP [cytoplasm] + H2O [cytoplasm] + 3 H+ [cytoplasm]

2. cytochrome-c oxidase (2 protons), EC 1.9.3.1
   2 Ferrocytochrome C + 2 H+ + 0.5 O2 => 2 Ferricytochrome c + H2O  (cytoplasm)
   Genes: HPSH169_RS00710 or HPSH169_RS00705 or HPSH169_RS00700 or HPSH169_RS00695

3. Cytochrome oxidase, proton pump (Menaquinol), periplasmatic
   4 H+ [cytoplasm] + Menaquinol 8 [cytoplasm] + 0.5 O2 [cytoplasm] => H2O [cytoplasm] + 4 H+ [periplasm] + Menaquinone 8 [cytoplasm]

4. Fe2 NAD oxidoreductase
   2 Fe2+ + H+ + NAD+ <=> 2 Fe3+ + NADH  (cytoplasm)
   Genes: HPSH169_RS01345

5. flavin reductase (NAD), EC 1.5.1.36, 1.5.1.41
   H+ + NADH + Riboflavin => NAD+ + Reduced riboflavin  (cytoplasm)
   Genes: HPSH169_RS02890

6. NADH dehydrogenase (ubiquinone-8 & 3.5 protons), periplasmatic
   4.5 H+ [cytoplasm] + NADH [cytoplasm] + Ubiquinone-8 [cytoplasm] => 3.5 H+ [periplasm] + NAD+ [cytoplasm] + Ubiquinol-8 [cytoplasm]

Genes: HPSH169_RS00710, HPSH169_RS00705, HPSH169_RS00700, HPSH169_RS00695, HPSH169_RS01345, HPSH169_RS02890

Subsystem: Respiration